oleate biosynthesis III (cyanobacteria) in an organism or community that the file does not name
Subsystem of GCA_030284685.1 (dienerlab/2026_strain_course), a genome-scale metabolic model of an organism or community that the file does not name. It holds 17 reactions and 1 gene.

1. Acyl-CoA:2-acyl-sn-glycerol-3-phosphate O-acyltransferase, EC 2.3.1.51
   Acyl-CoA + 2-Acyl-sn-glycerol 3-phosphate => H+ + CoA + 1,2-diacyl-sn-glycerol 3-phosphate  (cytosol)
   Genes: JASUZV010000002_1_42

2. 1-tetradecanoyl-sn-glycerol 3-phosphate O-acyltransferase (n-C12:0), EC 2.3.1.51
   H+ + Dodecanoyl-ACP + 1-dodecanoyl-sn-glycerol 3-phosphate => ACP + 1,2-didodecanoyl-sn-glycerol 3-phosphate  (cytosol)
   Genes: JASUZV010000002_1_42

3. 1-tetradecanoyl-sn-glycerol 3-phosphate O-acyltransferase (n-C14:0), EC 2.3.1.51
   H+ + Myristoyl-ACP + 1-tetradecanoyl-sn-glycerol 3-phosphate <=> ACP + 1,2-ditetradecanoyl-sn-glycerol 3-phosphate  (cytosol)
   Genes: JASUZV010000002_1_42

4. 1-tetradec-7-enoyl-sn-glycerol 3-phosphate O-acyltransferase (n-C14:1), EC 2.3.1.51
   Tetradecenoyl-ACP + 1-tetradec-7-enoyl-sn-glycerol 3-phosphate => ACP + 1,2-ditetradec-7-enoyl-sn-glycerol 3-phosphate  (cytosol)
   Genes: JASUZV010000002_1_42

5. 1-hexadecanoyl-sn-glycerol 3-phosphate O-acyltransferase (n-C16:0), EC 2.3.1.51
   Palmitoyl-ACP + 1-hexadecanoyl-sn-glycerol 3-phosphate => ACP + 1,2-dihexadecanoyl-sn-glycerol 3-phosphate  (cytosol)
   Genes: JASUZV010000002_1_42

6. 1-hexadec-7-enoyl-sn-glycerol 3-phosphate O-acyltransferase (n-C16:1), EC 2.3.1.51
   Hexadecenoyl-ACP + 1-hexadec-9-enoyl-sn-glycerol 3-phosphate => ACP + 1,2-dihexadec-9-enoyl-sn-glycerol 3-phosphate  (cytosol)
   Genes: JASUZV010000002_1_42

7. 1-octadecanoyl-sn-glycerol 3-phosphate O-acyltransferase (n-C18:0), EC 2.3.1.51
   H+ + Octadecanoyl-ACP + 1-octadecanoyl-sn-glycerol 3-phosphate => ACP + 1,2-dioctadecanoyl-sn-glycerol 3-phosphate  (cytosol)
   Genes: JASUZV010000002_1_42

8. 1-octadec-7-enoyl-sn-glycerol 3-phosphate O-acyltransferase (n-C18:1), EC 2.3.1.51
   Octadecenoyl-ACP + 1-octadec-11-enoyl-sn-glycerol 3-phosphate => ACP + 1,2-dioctadec-11-enoyl-sn-glycerol 3-phosphate  (cytosol)
   Genes: JASUZV010000002_1_42

9. palmitoyl-1-acylglycerol-3-phosphate O-acyltransferase, EC 2.3.1.51
   Palmitoyl-CoA + 1-hexadecanoyl-sn-glycerol 3-phosphate => CoA + 1,2-dihexadecanoyl-sn-glycerol 3-phosphate  (cytosol)
   Genes: JASUZV010000002_1_42

10. myristoyl-1-acylglycerol-3-phosphate O-acyltransferase, EC 2.3.1.51
   H+ + Myristoyl-CoA + 1-tetradecanoyl-sn-glycerol 3-phosphate => CoA + 1,2-ditetradecanoyl-sn-glycerol 3-phosphate  (cytosol)
   Genes: JASUZV010000002_1_42

11. stearoyl-1-acylglycerol-3-phosphate O-acyltransferase, EC 2.3.1.51
   H+ + 1-octadecanoyl-sn-glycerol 3-phosphate + strcoa => CoA + 1,2-dioctadecanoyl-sn-glycerol 3-phosphate  (cytosol)
   Genes: JASUZV010000002_1_42

12. isoheptadecanoyl-1-acylglycerol-3-phosphate O-acyltransferase, EC 2.3.1.51
   fa11coa + 1-isoheptadecanoyl-sn-glycerol 3-phosphate => H+ + CoA + 1,2-diisoheptadecanoyl-sn-glycerol 3-phosphate  (cytosol)
   Genes: JASUZV010000002_1_42

13. anteisoheptadecanoyl-1-acylglycerol-3-phosphate O-acyltransferase, EC 2.3.1.51
   fa12coa + 1-anteisoheptadecanoyl-sn-glycerol 3-phosphate => H+ + CoA + 1,2-dianteisoheptadecanoyl-sn-glycerol 3-phosphate  (cytosol)
   Genes: JASUZV010000002_1_42

14. isotetradecanoyl-1-acylglycerol-3-phosphate O-acyltransferase, EC 2.3.1.51
   fa1coa + 1-isotetradecanoyl-sn-glycerol 3-phosphate => H+ + CoA + 1,2-diisotetradecanoyl-sn-glycerol 3-phosphate  (cytosol)
   Genes: JASUZV010000002_1_42

15. isopentadecanoyl-1-acylglycerol-3-phosphate O-acyltransferase, EC 2.3.1.51
   fa3coa + 1-isopentadecanoyl-sn-glycerol 3-phosphate => H+ + CoA + 1,2-diisopentadecanoyl-sn-glycerol 3-phosphate  (cytosol)
   Genes: JASUZV010000002_1_42

16. anteisopentadecanoyl-1-acylglycerol-3-phosphate O-acyltransferase, EC 2.3.1.51
   fa4coa + 1-anteisopentadecanoyl-sn-glycerol 3-phosphate => H+ + CoA + 1,2-dianteisopentadecanoyl-sn-glycerol 3-phosphate  (cytosol)
   Genes: JASUZV010000002_1_42

17. isohexadecanoyl-1-acylglycerol-3-phosphate O-acyltransferase, EC 2.3.1.51
   fa6coa + 1-isohexadecanoyl-sn-glycerol 3-phosphate => H+ + CoA + 1,2-diisohexadecanoyl-sn-glycerol 3-phosphate  (cytosol)
   Genes: JASUZV010000002_1_42